78343.0 (lanl/friendlyNets): Sulfur metabolism
Organism: Bifidobacterium boum
3 reactions and 1 gene.
The model file names no subsystems; reactions are grouped by the subsystem or pathway that their identifiers have in BiGG, VMH, KEGG or MetaCyc, so a group may be only a fragment of its pathway.

- 3-phosphoadenylylsulfate + trdrd → Adenosine 3-5-bisphosphate + H+ + Sulfite + trdox in the cytosol. adenosine 3',5'-bisphosphate,sulfite:oxidized-thioredoxin oxidoreductase (3'-phosphoadenosine-5'-phosphosulfate -forming) (EC 1.8.4.8), encoded by KFI48669.1.
- 2 Cytochrome c3+ + H2S → S + H+ + 2 Cytochrome c2+ in the cytosol. hydrogen-sulfide:flavocytochrome c oxidoreductase (EC 1.8.2.3), no gene assigned.
- 5 H2O + 8 Cytochrome c3+ + H2S2O3 → 2 Sulfate + 11 H+ + 8 Cytochrome c2+ in the cytosol. rxn40040_c0, no gene assigned.